# Metabolic pathways - Streptomyces sp. 769 (part 7 of 10)
KEGG pathway stre01100
Organism: Streptomyces sp. 769 (Prokaryotes > Bacteria > Actinomycetota > Streptomyces)
Derived from the reference map by orthology, which does not show that the pathway is active here.

Further reactions
  2,5-Dioxopentanoate <=> 2-Oxoglutarate. 2,5-Dioxopentanoate + NADP+ + H2O <=> 2-Oxoglutarate + NADPH + H+ (R00264, EC 1.2.1.3). Catalysed by aldehyde dehydrogenase (NAD+): GZL_00290, GZL_00686, GZL_03769, GZL_04301, GZL_06181, GZL_06821.
  L-Lysine <=> N6-Hydroxy-L-lysine. L-Lysine + Oxygen + NADPH + H+ <=> N6-Hydroxy-L-lysine + NADP+ + H2O (R00448, EC 1.14.13.59). Catalysed by lysine N6-hydroxylase: GZL_09053.
  1,6-Anhydro-N-acetyl-beta-muramate <=> N-Acetylmuramic acid 6-phosphate. ATP + 1,6-Anhydro-N-acetyl-beta-muramate + H2O <=> ADP + N-Acetylmuramic acid 6-phosphate (R12755, EC 2.7.1.170). Catalysed by anhydro-N-acetylmuramic acid kinase: GZL_00487.
  Prephenate <=> 3-(4-Hydroxyphenyl)pyruvate. Prephenate + NAD+ <=> 3-(4-Hydroxyphenyl)pyruvate + CO2 + NADH + H+ (R01728, EC 1.3.1.12). Catalysed by prephenate dehydrogenase: GZL_06758, GZL_08682.
  (R)-2-Aza-beta-tyrosyl-[pcp] <=> (R)-2-Aza-3-chloro-beta-tyrosyl-[pcp]. (R)-2-Aza-beta-tyrosyl-[pcp] + FADH2 + Cl- + Oxygen + H+ <=> (R)-2-Aza-3-chloro-beta-tyrosyl-[pcp] + FAD + 2 H2O (R11393, EC 1.14.19.-). Catalysed by FAD-dependent halogenase: GZL_07290.
  L-Ornithine <=> D-Ornithine (R00672, EC 5.1.1.10). Catalysed by amino-acid racemase: GZL_08391.
  L-Arogenate <=> L-Phenylalanine. L-Arogenate <=> L-Phenylalanine + H2O + CO2 (R00691, EC 4.2.1.51, 4.2.1.91). Catalysed by cyclohexadienyl dehydratase: GZL_02586; prephenate dehydratase: GZL_04574.
  N-Acetyl-D-mannosamine <=> N-Acetylneuraminate. N-Acetylneuraminate + Orthophosphate <=> N-Acetyl-D-mannosamine + Phosphoenolpyruvate + H2O (R01804, EC 2.5.1.56). Catalysed by N-acetylneuraminate synthase: GZL_03800.
  L-Glutamate 5-semialdehyde <=> L-Glutamate. L-Glutamate 5-semialdehyde + NADP+ + H2O <=> L-Glutamate + NADPH + H+ (R13148, EC 1.2.1.88). Catalysed by 1-pyrroline-5-carboxylate dehydrogenase: GZL_03218.
  O-Acetyl-L-serine + Hydrogen sulfide <=> L-Cysteine. O-Acetyl-L-serine + Hydrogen sulfide <=> L-Cysteine + Acetate (R00897, EC 2.5.1.47). Catalysed by cysteine synthase: GZL_07341.
  Starch <=> D-Glucose 1-phosphate. Starch + Orthophosphate <=> Amylose + D-Glucose 1-phosphate (R02111, EC 2.4.1.1). Catalysed by 4-alpha-glucanotransferase: GZL_05764.
  UDP-N-acetyl-alpha-D-glucosamine <=> UDP-N-acetyl-D-mannosamine (R00420, EC 5.1.3.14). Catalysed by UDP-N-acetylglucosamine 2-epimerase (non-hydrolysing): GZL_00042, GZL_09371.
  UDP-alpha-D-galactose <=> UDP-alpha-D-galactofuranose (R00505, EC 5.4.99.9). Catalysed by UDP-galactopyranose mutase: GZL_02424.
  Hexadecanoic acid <=> Palmitoyl-CoA. ATP + Hexadecanoic acid + CoA <=> AMP + Palmitoyl-CoA + Diphosphate (R01280, EC 6.2.1.3). Catalysed by long-chain-fatty-acid---CoA ligase: GZL_01921, GZL_02275, GZL_04985, GZL_05844, GZL_06385, GZL_06842, GZL_07412, GZL_09049.
  Ubiquinone + NADH + H+ => Ubiquinol + NAD+. Ubiquinone + NADH + H+ + 4 H+ <=> Ubiquinol + NAD+ + 4 H+ (R11945, EC 7.1.1.2). Catalysed by NADH-quinone oxidoreductase subunit A: GZL_05004; NADH-quinone oxidoreductase subunit B: GZL_05005; NADH-quinone oxidoreductase subunit C: GZL_05006; NADH-quinone oxidoreductase subunit D: GZL_04263, GZL_05007; NADH-quinone oxidoreductase subunit E: GZL_05008; NADH-quinone oxidoreductase subunit F: GZL_05009; NADH-quinone oxidoreductase subunit G: GZL_05010; NADH-quinone oxidoreductase subunit H: GZL_05011, GZL_05034; NADH-quinone oxidoreductase subunit I: GZL_05012, GZL_05035; NADH-quinone oxidoreductase subunit J: GZL_05013, GZL_05036; NADH-quinone oxidoreductase subunit K: GZL_05014, GZL_05037; NADH-quinone oxidoreductase subunit L: GZL_05015, GZL_05038; NADH-quinone oxidoreductase subunit M: GZL_05016, GZL_05039; NADH-quinone oxidoreductase subunit N: GZL_05017, GZL_05040.
  D-Ribose 5-phosphate <=> 5-Phospho-alpha-D-ribose 1-diphosphate. ATP + D-Ribose 5-phosphate <=> AMP + 5-Phospho-alpha-D-ribose 1-diphosphate (R01049, EC 2.7.6.1). Catalysed by ribose-phosphate pyrophosphokinase: GZL_05330.
  ADP + Orthophosphate <=> ATP + H2O. ATP + H2O <=> ADP + Orthophosphate (R00086, EC 3.6.1.15). Catalysed by nucleoside-triphosphatase: GZL_00528.
  D-Ribose 5-phosphate + D-Glyceraldehyde 3-phosphate + L-Glutamine <=> Pyridoxal phosphate. D-Ribose 5-phosphate + D-Glyceraldehyde 3-phosphate + L-Glutamine <=> Pyridoxal phosphate + L-Glutamate + 3 H2O + Orthophosphate (R10089, EC 4.3.3.6). Catalysed by pyridoxal 5'-phosphate synthase pdxS subunit: GZL_07172; pyridoxal 5'-phosphate synthase pdxT subunit: GZL_07173.
  2-Oxoadipate <=> Glutaryl-CoA. 2-Oxoadipate + CoA + NAD+ <=> Glutaryl-CoA + CO2 + NADH + H+ (R01933, EC 1.2.1.-). Catalysed by dihydrolipoyl dehydrogenase: GZL_02733, GZL_06340, GZL_08404.
  Cadaverine <=> N-Hydroxycadaverine. Cadaverine + FADH2 + Oxygen <=> N-Hydroxycadaverine + FAD + H2O (R13598, EC 1.14.13.-). Catalysed by putrescine/cadaverine/1,3-diaminopropane N-hydroxylase: GZL_06515, GZL_06724.
  N-Hydroxycadaverine <=> N1-Hydroxy-N1-succinylcadaverine. N-Hydroxycadaverine + Succinyl-CoA <=> N1-Hydroxy-N1-succinylcadaverine + CoA (R13599, EC 2.3.1.-). Catalysed by hydroxycadaverine acyltransferase: GZL_06723.
  Malonyl-[acyl-carrier protein] + Hexadecanoyl-[acp] <=> 3-Oxostearoyl-[acp]. Hexadecanoyl-[acp] + Malonyl-[acyl-carrier protein] <=> 3-Oxostearoyl-[acp] + Acyl-carrier protein + CO2 (R07762, EC 2.3.1.179). Catalysed by 3-oxoacyl-[acyl-carrier-protein] synthase II: GZL_00242, GZL_00530, GZL_01503, GZL_06098, GZL_06862, GZL_08638, GZL_09029.
  3-Oxostearoyl-[acp] <=> (3R)-3-Hydroxyoctadecanoyl-[acyl-carrier protein]. 3-Oxostearoyl-[acp] + NADPH + H+ <=> (3R)-3-Hydroxyoctadecanoyl-[acyl-carrier protein] + NADP+ (R07763, EC 1.1.1.100). Catalysed by 3-oxoacyl-[acyl-carrier protein] reductase: GZL_00070, GZL_00330, GZL_01216, GZL_01282, GZL_03470, GZL_06672, GZL_06697, GZL_07003, GZL_07559, GZL_08231, GZL_08236, GZL_08445, GZL_08622, GZL_08728, GZL_09343.
  (3R)-3-Hydroxyoctadecanoyl-[acyl-carrier protein] <=> (2E)-Octadecenoyl-[acp]. (3R)-3-Hydroxyoctadecanoyl-[acyl-carrier protein] <=> (2E)-Octadecenoyl-[acp] + H2O (R07764, EC 2.3.1.-, 4.2.1.-). Catalysed by 3-hydroxyacyl-[acyl-carrier-protein] dehydratase: GZL_09030.
  Octanoic acid <=> [Lipoyl-carrier protein E2]-N6-octanoyl-L-lysine. ATP + Octanoic acid + Lipoyl-carrier protein E2 <=> [Lipoyl-carrier protein E2]-N6-octanoyl-L-lysine + AMP + Diphosphate (R12429, EC 6.3.1.20). Catalysed by lipoate---protein ligase: GZL_02546.
  Retinol <=> Retinal. Retinol + NAD+ <=> Retinal + NADH + H+ (R02124, EC 1.1.1.1). Catalysed by S-(hydroxymethyl)glutathione dehydrogenase / alcohol dehydrogenase: GZL_06210, GZL_06822; alcohol dehydrogenase, propanol-preferring: GZL_01178.
  CoA <=> Acyl-carrier protein. CoA + Apo-[acyl-carrier protein] <=> Adenosine 3',5'-bisphosphate + Acyl-carrier protein (R01625, EC 2.7.8.7). Catalysed by holo-[acyl-carrier protein] synthase: GZL_05109.
  Acyl-carrier protein <=> Pantetheine 4'-phosphate. Acyl-carrier protein + H2O <=> Pantetheine 4'-phosphate + Apo-[acyl-carrier protein] (R01623, EC 3.1.4.14). Catalysed by [acyl-carrier-protein] phosphodiesterase: GZL_02747.
  Hexadecanoyl-[acp] <=> Hexadecenoyl-[acyl-carrier protein]. Hexadecanoyl-[acp] + 2 Reduced ferredoxin + Oxygen + 2 H+ <=> Hexadecenoyl-[acyl-carrier protein] + 2 Oxidized ferredoxin + 2 H2O (R08161, EC 1.14.19.2). Catalysed by acyl-[acyl-carrier protein] desaturase: GZL_05766.
  Acetoacetyl-CoA <=> Acetoacetate. Succinyl-CoA + Acetoacetate <=> Succinate + Acetoacetyl-CoA (R00410, EC 2.8.3.5). Catalysed by 3-oxoacid CoA-transferase subunit A: GZL_08746; 3-oxoacid CoA-transferase subunit B: GZL_08747.
  Acetoacetyl-CoA <=> Acetoacetate. ATP + Acetoacetate + CoA <=> AMP + Diphosphate + Acetoacetyl-CoA (R01357, EC 6.2.1.16). Catalysed by acetoacetyl-CoA synthetase: GZL_07468.
  Acetoacetyl-CoA <=> (S)-3-Hydroxybutanoyl-CoA. (S)-3-Hydroxybutanoyl-CoA + NADP+ <=> Acetoacetyl-CoA + NADPH + H+ (R01976, EC 1.1.1.157). Catalysed by 3-hydroxybutyryl-CoA dehydrogenase: GZL_02319, GZL_03365, GZL_04729, GZL_07103, GZL_08814.
  (S)-3-Hydroxybutanoyl-CoA <=> (R)-3-Hydroxybutanoyl-CoA (R03276, EC 5.1.2.3). Catalysed by 3-hydroxyacyl-CoA dehydrogenase / enoyl-CoA hydratase / 3-hydroxybutyryl-CoA epimerase: GZL_02023.
  Butanoyl-CoA <=> Crotonoyl-CoA. Butanoyl-CoA + NADP+ <=> Crotonoyl-CoA + NADPH + H+ (R09738, EC 1.3.1.86). Catalysed by crotonyl-CoA reductase: GZL_00064, GZL_02323, GZL_09198, GZL_09349.
  Crotonoyl-CoA <=> Butanoyl-CoA. Butanoyl-CoA + NAD+ <=> Crotonoyl-CoA + NADH + H+ (R01171, EC 1.3.1.44). Catalysed by enoyl-[acyl-carrier protein] reductase / trans-2-enoyl-CoA reductase (NAD+): GZL_03844.
  3-Oxopropanoate <=> beta-Alanine. beta-Alanine + 2-Oxoglutarate <=> 3-Oxopropanoate + L-Glutamate (R00908, EC 2.6.1.19, 2.6.1.55). Catalysed by 4-aminobutyrate aminotransferase: GZL_02551; 4-aminobutyrate aminotransferase / (S)-3-amino-2-methylpropionate transaminase / 5-aminovalerate transaminase: GZL_03087; taurine---2-oxoglutarate transaminase: GZL_00038, GZL_04859, GZL_09375.
  Propanoyl-CoA <=> Propanoyl phosphate. Propanoyl-CoA + Orthophosphate <=> Propanoyl phosphate + CoA (R00921, EC 2.3.1.8). Catalysed by phosphate acetyltransferase: GZL_03325.
  Methylmalonate <=> (R)-Methylmalonyl-CoA. Methylmalonate + CoA + ATP <=> (R)-Methylmalonyl-CoA + AMP + Diphosphate (R03383, EC 6.2.1.-). Catalysed by malonyl-CoA/methylmalonyl-CoA synthetase: GZL_07509.
  Propanoyl-CoA <=> 2-Methylacetoacetyl-CoA. Propanoyl-CoA + Acetyl-CoA <=> CoA + 2-Methylacetoacetyl-CoA (R00927, EC 2.3.1.16). Catalysed by acetyl-CoA acyltransferase: GZL_02787, GZL_06201.
  Propanoyl-CoA <=> Enzyme N6-(S-propyldihydrolipoyl)lysine. Propanoyl-CoA + Enzyme N6-(dihydrolipoyl)lysine <=> CoA + Enzyme N6-(S-propyldihydrolipoyl)lysine (R10998, EC 2.3.1.168). Catalysed by 2-oxoisovalerate dehydrogenase E2 component (dihydrolipoyl transacylase): GZL_04734, GZL_04750.
  2,5-Dichloro-4-oxohex-2-enedioate <=> 2,5-Dichloro-carboxymethylenebut-2-en-4-olide. 2,5-Dichloro-carboxymethylenebut-2-en-4-olide + H2O <=> 2,5-Dichloro-4-oxohex-2-enedioate (R06835, EC 3.1.1.45). Catalysed by carboxymethylenebutenolidase: GZL_00828.
  Fumarate <=> L-Aspartate. L-Aspartate <=> Fumarate + Ammonia (R00490, EC 4.3.1.1). Catalysed by aspartate ammonia-lyase: GZL_07826.
  L-Glutamate <=> L-Glutamine. L-Glutamine + H2O <=> L-Glutamate + Ammonia (R00256, EC 3.5.1.2, 6.3.5.5). Catalysed by glutaminase: GZL_03456; carbamoyl-phosphate synthase large subunit: GZL_01757, GZL_07216; carbamoyl-phosphate synthase small subunit: GZL_07215; phosphoribosylformylglycinamidine synthase subunit PurQ / glutaminase: GZL_04872.
  L-Glutamate <=> D-Glutamate (R00260, EC 5.1.1.3). Catalysed by glutamate racemase: GZL_07353.
  2-Oxoglutarate <=> L-Glutamate. 2 L-Glutamate + NADP+ <=> L-Glutamine + 2-Oxoglutarate + NADPH + H+ (R00114, EC 1.4.1.13). Catalysed by glutamate synthase (NADPH) large chain: GZL_06493; glutamate synthase (NADPH) small chain: GZL_06494.
  L-Glutamate <=> (S)-1-Pyrroline-5-carboxylate. (S)-1-Pyrroline-5-carboxylate + NAD+ + 2 H2O <=> L-Glutamate + NADH + H+ (R00707, EC 1.2.1.88). Catalysed by 1-pyrroline-5-carboxylate dehydrogenase: GZL_03218.
  2-Oxoglutarate <=> L-Glutamate. L-Glutamate + NAD+ + H2O <=> 2-Oxoglutarate + Ammonia + NADH + H+ (R00243, EC 1.4.1.2). Catalysed by glutamate dehydrogenase: GZL_05461.
  Glycine + 2-Oxoglutarate <=> Glyoxylate + L-Glutamate. Glycine + H2O + Oxygen <=> Glyoxylate + Ammonia + Hydrogen peroxide (R00366, EC 1.4.3.3). Catalysed by D-amino-acid oxidase: GZL_02007.
  Glyoxylate <=> 2-Hydroxy-3-oxopropanoate. 2 Glyoxylate <=> 2-Hydroxy-3-oxopropanoate + CO2 (R00013, EC 4.1.1.47). Catalysed by tartronate-semialdehyde synthase: GZL_01289, GZL_02621.
  (4R)-4-Hydroxy-2-oxoglutarate <=> L-erythro-4-Hydroxyglutamate. L-erythro-4-Hydroxyglutamate + 2-Oxoglutarate <=> (4R)-4-Hydroxy-2-oxoglutarate + L-Glutamate (R05052, EC 2.6.1.1). Catalysed by aspartate aminotransferase: GZL_05055.
  L-erythro-4-Hydroxyglutamate <=> L-1-Pyrroline-3-hydroxy-5-carboxylate. L-1-Pyrroline-3-hydroxy-5-carboxylate + NAD+ + 2 H2O <=> L-erythro-4-Hydroxyglutamate + NADH + H+ (R04444, EC 1.2.1.88). Catalysed by 1-pyrroline-5-carboxylate dehydrogenase: GZL_03218.
  L-erythro-4-Hydroxyglutamate <=> L-1-Pyrroline-3-hydroxy-5-carboxylate. L-1-Pyrroline-3-hydroxy-5-carboxylate + NADP+ + 2 H2O <=> L-erythro-4-Hydroxyglutamate + NADPH + H+ (R04445, EC 1.2.1.88). Catalysed by 1-pyrroline-5-carboxylate dehydrogenase: GZL_03218.
  L-erythro-4-Hydroxyglutamate <=> L-4-Hydroxyglutamate semialdehyde. L-erythro-4-Hydroxyglutamate + NADH + H+ <=> L-4-Hydroxyglutamate semialdehyde + NAD+ + H2O (R05051, EC 1.2.1.88). Catalysed by 1-pyrroline-5-carboxylate dehydrogenase: GZL_03218.
  Glyoxylate <=> Glycolate. Glycolate + Acceptor <=> Glyoxylate + Reduced acceptor (R00476, EC 1.1.99.14). Catalysed by glycolate dehydrogenase FAD-linked subunit: GZL_05533.
  Hydroxypyruvate <=> 2-Hydroxy-3-oxopropanoate (R01394, EC 5.3.1.22). Catalysed by hydroxypyruvate isomerase: GZL_01288, GZL_02619.
  Glycine <=> L-2-Amino-3-oxobutanoic acid. Acetyl-CoA + Glycine <=> CoA + L-2-Amino-3-oxobutanoic acid (R00371, EC 2.3.1.29). Catalysed by glycine C-acetyltransferase: GZL_07736.
  Glycine <=> L-Threonine. L-Threonine <=> Glycine + Acetaldehyde (R00751, EC 4.1.2.48). Catalysed by threonine aldolase: GZL_07313, GZL_08365.
  L-Threonine <=> L-2-Amino-3-oxobutanoic acid. L-Threonine + NAD+ <=> L-2-Amino-3-oxobutanoic acid + NADH + H+ (R01465, EC 1.1.1.103). Catalysed by threonine 3-dehydrogenase: GZL_07735.
  (S)-Lactate <=> Acetate. (S)-Lactate + Oxygen <=> Acetate + CO2 + H2O (R00319, EC 1.13.12.4). Catalysed by lactate 2-monooxygenase: GZL_08894.
  Acetate <=> Acetyl-CoA. ATP + Acetate + CoA <=> ADP + Acetyl-CoA + Orthophosphate (R00229, EC 6.2.1.13). Catalysed by acetate---CoA ligase (ADP-forming): GZL_05153.
  Acetate <=> Acetyl adenylate. ATP + Acetate <=> Diphosphate + Acetyl adenylate (R00316, EC 6.2.1.1). Catalysed by acetyl-CoA synthetase: GZL_04365.
  Acetyl adenylate <=> Acetyl-CoA. Acetyl adenylate + CoA <=> AMP + Acetyl-CoA (R00236, EC 6.2.1.1). Catalysed by acetyl-CoA synthetase: GZL_04365.
  Acetaldehyde <=> Acetate. Acetaldehyde + NAD+ + H2O <=> Acetate + NADH + H+ (R00710, EC 1.2.1.3). Catalysed by aldehyde dehydrogenase (NAD+): GZL_00290, GZL_00686, GZL_03769, GZL_04301, GZL_06181, GZL_06821.
  Acetaldehyde <=> Acetate. Acetaldehyde + NADP+ + H2O <=> Acetate + NADPH + H+ (R00711, EC 1.2.1.-). Catalysed by aldehyde dehydrogenase: GZL_01556.
  Acetyl phosphate <=> Acetate. Acetyl phosphate + H2O <=> Acetate + Orthophosphate (R00317, EC 3.6.1.7). Catalysed by acylphosphatase: GZL_03161, GZL_08680.
  Pyruvate <=> (R)-Lactate. (R)-Lactate + Acceptor <=> Pyruvate + Reduced acceptor (R00297, EC 1.1.99.6). Catalysed by D-lactate dehydrogenase: GZL_01812.
  Pyruvate <=> L-Cysteine. L-Cysteine + H2O <=> Hydrogen sulfide + Pyruvate + Ammonia (R00782, EC 4.4.1.1). Catalysed by cystathionine gamma-lyase: GZL_04627.
  L-Cystine <=> Thiocysteine. L-Cystine + H2O <=> Pyruvate + Ammonia + Thiocysteine (R02408, EC 4.4.1.1). Catalysed by cystathionine gamma-lyase: GZL_04627.
  L-Cysteate <=> 3-Sulfopyruvate. L-Cysteate + 2-Oxoglutarate <=> 3-Sulfopyruvate + L-Glutamate (R02433, EC 2.6.1.1). Catalysed by aspartate aminotransferase: GZL_05055.
  D-Alanine <=> D-Alanyl-D-alanine. ATP + 2 D-Alanine <=> ADP + Orthophosphate + D-Alanyl-D-alanine (R01150, EC 6.3.2.4). Catalysed by D-alanine-D-alanine ligase: GZL_03178, GZL_06137, GZL_08766.
  D-Alanine <=> O-D-Alanyl-poly(ribitol phosphate). ATP + D-Alanine + Poly(ribitol phosphate) <=> AMP + Diphosphate + O-D-Alanyl-poly(ribitol phosphate) (R02718, EC 6.1.1.13). Catalysed by D-alanine--poly(phosphoribitol) ligase subunit 2: GZL_08205.
  Pyruvate <=> Mercaptopyruvate. Mercaptopyruvate + Thioredoxin <=> Hydrogen sulfide + Pyruvate + Thioredoxin disulfide (R03105, EC 2.8.1.2). Catalysed by thiosulfate/3-mercaptopyruvate sulfurtransferase: GZL_02124, GZL_02876, GZL_04142.
  L-Cysteine <=> D-Cysteine (R00903, EC 5.1.1.10). Catalysed by amino-acid racemase: GZL_08391.
  Pyruvate <=> Acetate. Pyruvate + Ubiquinone + H2O <=> Acetate + Ubiquinol + CO2 (R03145, EC 1.2.5.1). Catalysed by pyruvate dehydrogenase (quinone): GZL_02658.
  3-Sulfinylpyruvate <=> 3-Sulfino-L-alanine. 3-Sulfino-L-alanine + 2-Oxoglutarate <=> 3-Sulfinylpyruvate + L-Glutamate (R02619, EC 2.6.1.1). Catalysed by aspartate aminotransferase: GZL_05055.
  L-Cysteine + [Enzyme]-cysteine <=> [Enzyme]-S-sulfanylcysteine. [Enzyme]-cysteine + L-Cysteine <=> [Enzyme]-S-sulfanylcysteine + L-Alanine (R07460, EC 2.8.1.7). Catalysed by cysteine desulfurase: GZL_03264, GZL_04083, GZL_06365.
  3-Sulfino-L-alanine <=> Hypotaurine. 3-Sulfino-L-alanine <=> Hypotaurine + CO2 (R02466, EC 4.1.1.15). Catalysed by glutamate decarboxylase: GZL_04298, GZL_07782.
  Taurine <=> L-Cysteate. L-Cysteate <=> Taurine + CO2 (R01682, EC 4.1.1.15). Catalysed by glutamate decarboxylase: GZL_04298, GZL_07782.
  Taurine <=> Sulfoacetaldehyde. Taurine + 2-Oxoglutarate <=> Sulfoacetaldehyde + L-Glutamate (R01684, EC 2.6.1.55). Catalysed by taurine---2-oxoglutarate transaminase: GZL_00038, GZL_04859, GZL_09375.
  Mercaptopyruvate <=> L-Cysteine. L-Cysteine + 2-Oxoglutarate <=> Mercaptopyruvate + Glutamate (R00896, EC 2.6.1.1). Catalysed by aspartate aminotransferase: GZL_05055.
  Phosphoenolpyruvate <=> Pyruvate. Nucleoside triphosphate + Pyruvate <=> NDP + Phosphoenolpyruvate (R02320, EC 2.7.1.40). Catalysed by pyruvate kinase: GZL_03327, GZL_06524.
  Phosphoenolpyruvate <=> Enolpyruvoyl-2-diphospho-5'-guanosine. Phosphoenolpyruvate + GTP <=> Enolpyruvoyl-2-diphospho-5'-guanosine + Diphosphate (R12646, EC 2.7.7.105). Catalysed by 2-phospho-L-lactate/phosphoenolpyruvate guanylyltransferase: GZL_03181.
  Enolpyruvoyl-2-diphospho-5'-guanosine <=> Dehydro coenzyme F420-0. Enolpyruvoyl-2-diphospho-5'-guanosine + 7,8-Didemethyl-8-hydroxy-5-deazariboflavin <=> GMP + Dehydro coenzyme F420-0 (R12648, EC 2.7.8.28). Catalysed by LPPG:FO 2-phospho-L-lactate transferase: GZL_05425.
  Dehydro coenzyme F420-0 <=> Coenzyme F420-0. Coenzyme F420-0 + FMN <=> Dehydro coenzyme F420-0 + Reduced FMN (R12720, EC 1.3.8.17). Catalysed by dehydro coenzyme F420 reductase / coenzyme F420-0:L-glutamate ligase / coenzyme F420-1:gamma-L-glutamate ligase: GZL_05424.
  Oxaloacetate <=> L-Aspartate. L-Aspartate + H2O + Oxygen <=> Oxaloacetate + Ammonia + Hydrogen peroxide (R00357, EC 1.4.3.16). Catalysed by L-aspartate oxidase: GZL_04253.
  Glycine <=> N,N-Dimethylglycine. 2 S-Adenosyl-L-methionine + Glycine <=> 2 S-Adenosyl-L-homocysteine + N,N-Dimethylglycine (R10060, EC 2.1.1.156). Catalysed by glycine/sarcosine N-methyltransferase: GZL_00112.
  2-Oxoglutarate <=> Succinyl-CoA. 2-Oxoglutarate + CoA + NAD+ <=> Succinyl-CoA + CO2 + NADH + H+ (R08549, EC 1.2.1.105). Catalysed by dihydrolipoyl dehydrogenase: GZL_02733, GZL_06340, GZL_08404; multifunctional 2-oxoglutarate metabolism enzyme: GZL_03424.
  D-Glutamate <=> D-Glutamine. D-Glutamine + H2O <=> D-Glutamate + Ammonia (R01579, EC 3.5.1.2). Catalysed by glutaminase: GZL_03456; phosphoribosylformylglycinamidine synthase subunit PurQ / glutaminase: GZL_04872.
  L-Glutamine <=> D-Glutamine (R00579, EC 5.1.1.10). Catalysed by amino-acid racemase: GZL_08391.
  (3S)-Citramalyl-CoA <=> (S)-2-Methylmalate. Succinyl-CoA + (S)-2-Methylmalate <=> Succinate + (3S)-Citramalyl-CoA (R03154, EC 2.8.3.22). Catalysed by itaconate CoA-transferase: GZL_01187.
  trans,trans-Farnesyl diphosphate <=> (1E,4S,5E,7R)-Germacra-1(10),5-dien-11-ol. trans,trans-Farnesyl diphosphate + H2O <=> (1E,4S,5E,7R)-Germacra-1(10),5-dien-11-ol + Diphosphate (R07647, EC 4.2.3.22). Catalysed by germacradienol/geosmin synthase: GZL_04447.
  5'-Methylthioadenosine <=> 5'-S-Methyl-5'-thioinosine. 5'-Methylthioadenosine + H2O <=> 5'-S-Methyl-5'-thioinosine + Ammonia (R09660, EC 3.5.4.31). Catalysed by 5-methylthioadenosine/S-adenosylhomocysteine deaminase: GZL_03603.
  2-Methylpropanoyl-CoA <=> 2-Methylprop-2-enoyl-CoA. 2-Methylpropanoyl-CoA + Acceptor <=> 2-Methylprop-2-enoyl-CoA + Reduced acceptor (R02661, EC 1.3.8.5, 1.3.8.7). Catalysed by acyl-CoA dehydrogenase: GZL_02171, GZL_02809, GZL_06844, GZL_08329, GZL_08539, GZL_09055; short-chain 2-methylacyl-CoA dehydrogenase: GZL_05657.
  2-Methylprop-2-enoyl-CoA <=> (S)-3-Hydroxyisobutyryl-CoA. 2-Methylprop-2-enoyl-CoA + H2O <=> (S)-3-Hydroxyisobutyryl-CoA (R04224, EC 4.2.1.17). Catalysed by enoyl-CoA hydratase: GZL_02173, GZL_03298, GZL_08099; 3-hydroxyacyl-CoA dehydrogenase / enoyl-CoA hydratase / 3-hydroxybutyryl-CoA epimerase: GZL_02023.
  (S)-3-Hydroxyisobutyrate <=> (S)-Methylmalonate semialdehyde. (S)-3-Hydroxyisobutyrate + NAD+ <=> (S)-Methylmalonate semialdehyde + NADH + H+ (R05066, EC 1.1.1.31). Catalysed by 3-hydroxyisobutyrate dehydrogenase: GZL_06097, GZL_08098.
  (S)-Methylmalonate semialdehyde <=> Propanoyl-CoA. (S)-Methylmalonate semialdehyde + CoA + NAD+ <=> Propanoyl-CoA + CO2 + NADH + H+ (R00935, EC 1.2.1.27). Catalysed by malonate-semialdehyde dehydrogenase (acetylating) / methylmalonate-semialdehyde dehydrogenase: GZL_05704, GZL_08095.
  (S)-Methylmalonate semialdehyde <=> Methylmalonate. (S)-Methylmalonate semialdehyde + NAD+ + H2O <=> Methylmalonate + NADH + H+ (R03869, EC 1.2.1.3). Catalysed by aldehyde dehydrogenase (NAD+): GZL_00290, GZL_00686, GZL_03769, GZL_04301, GZL_06181, GZL_06821.
  (S)-Methylmalonate semialdehyde <=> L-3-Aminoisobutanoate. L-3-Aminoisobutanoate + 2-Oxoglutarate <=> (S)-Methylmalonate semialdehyde + L-Glutamate (R04188, EC 2.6.1.22). Catalysed by 4-aminobutyrate aminotransferase / (S)-3-amino-2-methylpropionate transaminase / 5-aminovalerate transaminase: GZL_03087.
  2-Methylpropanoyl-CoA <=> [Dihydrolipoyllysine-residue (2-methylpropanoyl)transferase] S-(2-methylpropanoyl)dihydrolipoyllysine. 2-Methylpropanoyl-CoA + Enzyme N6-(dihydrolipoyl)lysine <=> CoA + [Dihydrolipoyllysine-residue (2-methylpropanoyl)transferase] S-(2-methylpropanoyl)dihydrolipoyllysine (R02662, EC 2.3.1.168). Catalysed by 2-oxoisovalerate dehydrogenase E2 component (dihydrolipoyl transacylase): GZL_04734, GZL_04750.
  Phenylpyruvate <=> 2-Hydroxyphenylacetate. Phenylpyruvate + Oxygen <=> 2-Hydroxyphenylacetate + CO2 (R01372, EC 1.13.11.27). Catalysed by 4-hydroxyphenylpyruvate dioxygenase: GZL_05532.
  2-Phenylacetamide <=> Phenylacetic acid. 2-Phenylacetamide + H2O <=> Phenylacetic acid + Ammonia (R02540, EC 3.5.1.4). Catalysed by amidase: GZL_02556, GZL_06829, GZL_07654, GZL_08087, GZL_08556, GZL_08921.
  Maleylpyruvate <=> 3-Fumarylpyruvate (R03868, EC 5.2.1.4). Catalysed by maleylpyruvate isomerase: GZL_00327, GZL_06573, GZL_07427, GZL_08490.
  L-Phenylalanine <=> 2-Phenylacetamide. L-Phenylalanine + Oxygen <=> 2-Phenylacetamide + CO2 (R00698, EC 1.11.1.21). Catalysed by catalase-peroxidase: GZL_00676.
  L-Phenylalanine <=> Phenethylamine. L-Phenylalanine <=> Phenethylamine + CO2 (R00699, EC 4.1.1.28). Catalysed by aromatic-L-amino-acid/L-tryptophan decarboxylase: GZL_02222, GZL_08019.
  L-Phenylalanine <=> L-Tyrosine. Tetrahydrobiopterin + L-Phenylalanine + Oxygen <=> Dihydrobiopterin + L-Tyrosine + H2O (R01795, EC 1.14.16.1). Catalysed by phenylalanine-4-hydroxylase: GZL_01720, GZL_08020.
  3-(4-Hydroxyphenyl)pyruvate <=> (S)-4-Hydroxymandelate. 3-(4-Hydroxyphenyl)pyruvate + Oxygen <=> (S)-4-Hydroxymandelate + CO2 (R06632, EC 1.13.11.46). Catalysed by 4-hydroxymandelate synthase: GZL_08687.
  (S)-4-Hydroxymandelate <=> 4-Hydroxyphenylglyoxylate. (S)-4-Hydroxymandelate + Oxygen <=> 4-Hydroxyphenylglyoxylate + Hydrogen peroxide (R06633, EC 1.1.3.46). Catalysed by 4-hydroxymandelate oxidase: GZL_08686.
  4-Hydroxyphenylglyoxylate <=> L-4-Hydroxyphenylglycine. 4-Hydroxyphenylglyoxylate + L-Tyrosine <=> L-4-Hydroxyphenylglycine + 3-(4-Hydroxyphenyl)pyruvate (R06626, EC 2.6.1.103). Catalysed by (S)-3,5-dihydroxyphenylglycine transaminase: GZL_08684.
  Mandelonitrile <=> Prunasin. Prunasin + H2O <=> Mandelonitrile + D-Glucose (R02558, EC 3.2.1.21). Catalysed by beta-glucosidase: GZL_01716, GZL_03699, GZL_06093; beta-glucosidase: GZL_05871.
  Prunasin <=> Amygdalin. Prunasin + D-Glucose <=> Amygdalin + H2O (R02985, EC 3.2.1.21). Catalysed by beta-glucosidase: GZL_01716, GZL_03699, GZL_06093; beta-glucosidase: GZL_05871.
  Quercetin <=> Isoquercitrin. Isoquercitrin + H2O <=> Quercetin + beta-D-Glucose (R13065, EC 3.2.1.21). Catalysed by beta-glucosidase: GZL_01716, GZL_03699, GZL_06093; beta-glucosidase: GZL_05871.
  4-Coumaryl alcohol <=> p-Hydroxyphenyl lignin (R04007, EC 1.11.1.21). Catalysed by catalase-peroxidase: GZL_00676.
  Coniferyl alcohol <=> Guaiacyl lignin (R02596, EC 1.11.1.21). Catalysed by catalase-peroxidase: GZL_00676.
  Sinapyl alcohol <=> Syringyl lignin (R03919, EC 1.11.1.21). Catalysed by catalase-peroxidase: GZL_00676.
  Itaconate <=> Itaconyl-CoA. ATP + Itaconate + CoA <=> ADP + Orthophosphate + Itaconyl-CoA (R02404, EC 6.2.1.5). Catalysed by succinyl-CoA synthetase alpha subunit: GZL_03880; succinyl-CoA synthetase beta subunit: GZL_03881.
  Itaconate <=> Itaconyl-CoA. Succinyl-CoA + Itaconate <=> Succinate + Itaconyl-CoA (R02407, EC 2.8.3.-). Catalysed by itaconate CoA-transferase: GZL_01187.
  2-Deoxy-5-keto-D-gluconic acid 6-phosphate <=> 2-Deoxy-5-keto-D-gluconic acid. 2-Deoxy-5-keto-D-gluconic acid + ATP <=> 2-Deoxy-5-keto-D-gluconic acid 6-phosphate + ADP (R05661, EC 2.7.1.92). Catalysed by 5-dehydro-2-deoxygluconokinase: GZL_05700.
  D-Fructose 6-phosphate <=> D-Fructose 1,6-bisphosphate. Diphosphate + D-Fructose 6-phosphate <=> Orthophosphate + D-Fructose 1,6-bisphosphate (R00764, EC 2.7.1.90). Catalysed by ATP-dependent phosphofructokinase / diphosphate-dependent phosphofructokinase: GZL_01316, GZL_03324, GZL_06397.
  D-Ribulose 5-phosphate <=> D-Ribulose. ATP + D-Ribulose <=> ADP + D-Ribulose 5-phosphate (R01526, EC 2.7.1.47). Catalysed by D-ribulokinase: GZL_01854.
  GTP <=> Guanosine 3'-diphosphate 5'-triphosphate. ATP + GTP <=> AMP + Guanosine 3'-diphosphate 5'-triphosphate (R00429, EC 2.7.6.5). Catalysed by GTP diphosphokinase / guanosine-3',5'-bis(diphosphate) 3'-diphosphatase: GZL_07183.
  Guanosine 3'-diphosphate 5'-triphosphate <=> Guanosine 3',5'-bis(diphosphate). Guanosine 3'-diphosphate 5'-triphosphate + H2O <=> Guanosine 3',5'-bis(diphosphate) + Orthophosphate (R03409, EC 3.6.1.11, 3.6.1.40). Catalysed by exopolyphosphatase / guanosine-5'-triphosphate,3'-diphosphate pyrophosphatase: GZL_04222, GZL_05366.
  Guanosine 3',5'-bis(diphosphate) <=> GDP. Guanosine 3',5'-bis(diphosphate) + H2O <=> GDP + Diphosphate (R00336, EC 3.1.7.2). Catalysed by GTP diphosphokinase / guanosine-3',5'-bis(diphosphate) 3'-diphosphatase: GZL_07183.
  GDP <=> GTP. GTP + Pyruvate <=> GDP + Phosphoenolpyruvate (R00430, EC 2.7.1.40). Catalysed by pyruvate kinase: GZL_03327, GZL_06524.
  GTP <=> 3',5'-Cyclic GMP. GTP <=> 3',5'-Cyclic GMP + Diphosphate (R00434, EC 4.6.1.1). Catalysed by adenylate cyclase: GZL_03743.
  Guanine <=> GMP. GMP + Diphosphate <=> Guanine + 5-Phospho-alpha-D-ribose 1-diphosphate (R01229, EC 2.4.2.8). Catalysed by hypoxanthine phosphoribosyltransferase: GZL_04278.
  Xanthine <=> Xanthosine 5'-phosphate. Xanthosine 5'-phosphate + Diphosphate <=> Xanthine + 5-Phospho-alpha-D-ribose 1-diphosphate (R02142, EC 2.4.2.8). Catalysed by hypoxanthine phosphoribosyltransferase: GZL_04278.
  Xanthosine 5'-phosphate <=> Xanthosine. Xanthosine 5'-phosphate + H2O <=> Xanthosine + Orthophosphate (R02719, EC 3.1.3.5). Catalysed by 5'-nucleotidase: GZL_04119, GZL_07131; 5'-nucleotidase: GZL_05601.
  Xanthosine <=> Xanthine. Xanthosine + Orthophosphate <=> Xanthine + alpha-D-Ribose 1-phosphate (R02297, EC 2.4.2.1). Catalysed by purine-nucleoside phosphorylase: GZL_03762.
  dGTP <=> dGMP. dGTP + H2O <=> dGMP + Diphosphate (R01855, EC 3.6.1.-). Catalysed by XTP/dITP diphosphohydrolase: GZL_05567.
  dGTP <=> Deoxyguanosine. dGTP + H2O <=> Deoxyguanosine + Triphosphate (R01856, EC 3.1.5.1). Catalysed by dGTPase: GZL_05961.
  Deoxyguanosine <=> dGMP. dGMP + H2O <=> Deoxyguanosine + Orthophosphate (R01968, EC 3.1.3.5). Catalysed by 5'-nucleotidase: GZL_04119, GZL_07131; 5'-nucleotidase: GZL_05601.
  Deoxyguanosine <=> Guanine. Deoxyguanosine + Orthophosphate <=> Guanine + 2-Deoxy-D-ribose 1-phosphate (R01969, EC 2.4.2.1). Catalysed by purine-nucleoside phosphorylase: GZL_03762.
  Tetrahydrofolate <=> 10-Formyltetrahydrofolate. 10-Formyltetrahydrofolate + H2O <=> Formate + Tetrahydrofolate (R00944, EC 3.5.1.10). Catalysed by formyltetrahydrofolate deformylase: GZL_03946.
